Pathway: Lysine degradation - Brucella sp. BO3
KEGG pathway brub00310
Organism: Brucella sp. BO3 (Prokaryotes > Bacteria > Alphaproteobacteria > Brucella)
Projected from a reference pathway through KEGG orthologs, so not all of it need apply to this organism.
Only part of this genome's gene assignments is listed here.
Class: Metabolism > Amino acid metabolism

## Reactions
(S)-2-Hydroxyglutarate => 2-Oxoglutarate. (S)-2-Hydroxyglutarate + Quinone <=> 2-Oxoglutarate + Hydroquinone (R12217, EC 1.1.5.13). Catalysed by (S)-2-hydroxyglutarate dehydrogenase: lhgO (GRI33_12520).
Glutarate => Glutaryl-CoA. Glutarate + Succinyl-CoA <=> Glutaryl-CoA + Succinate (R13035, EC 2.8.3.-). Catalysed by glutaryl-CoA transferase: GRI33_04515.
Crotonoyl-CoA => (S)-3-Hydroxybutanoyl-CoA. (S)-3-Hydroxybutanoyl-CoA <=> Crotonoyl-CoA + H2O (R03026, EC 4.2.1.17). Catalysed by enoyl-CoA hydratase: GRI33_12795.
Acetoacetyl-CoA => Acetyl-CoA. 2 Acetyl-CoA <=> CoA + Acetoacetyl-CoA (R00238, EC 2.3.1.9). Catalysed by acetyl-CoA C-acetyltransferase: GRI33_13350, GRI33_14915.
[Dihydrolipoyllysine-residue succinyltransferase] S-glutaryldihydrolipoyllysine => Glutaryl-CoA. Glutaryl-CoA + Enzyme N6-(dihydrolipoyl)lysine <=> CoA + [Dihydrolipoyllysine-residue succinyltransferase] S-glutaryldihydrolipoyllysine (R02571, EC 2.3.1.61). Catalysed by 2-oxoglutarate dehydrogenase E2 component (dihydrolipoamide succinyltransferase): odhB (GRI33_09415).
Enzyme N6-(dihydrolipoyl)lysine => Enzyme N6-(lipoyl)lysine. Enzyme N6-(dihydrolipoyl)lysine + NAD+ <=> Enzyme N6-(lipoyl)lysine + NADH + H+ (R07618, EC 1.8.1.4). Catalysed by dihydrolipoyl dehydrogenase: lpdA (GRI33_04320).
4-Trimethylammoniobutanal => 4-Trimethylammoniobutanoate. 4-Trimethylammoniobutanal + NAD+ + H2O <=> 4-Trimethylammoniobutanoate + NADH + H+ (R03283, EC 1.2.1.3). Catalysed by aldehyde dehydrogenase (NAD+): GRI33_12475.
